. (ModelSEED/MicrobiomeNotebooks): Terpenoid backbone biosynthesis
Organism: Clostridium sporogenes ATCC 15579
10 reactions and 7 genes.
The model file names no subsystems; reactions are grouped by the subsystem or pathway that their identifiers have in BiGG, VMH, KEGG or MetaCyc, so a group may be only a fragment of its pathway.

1. 1-Deoxy-D-xylulose-5-phosphate isomeroreductase (rxn03958_c0), EC 1.1.1.267
   NADP + 2-C-methyl-D-erythritol4-phosphate <=> NADPH + H+ + 1-deoxy-D-xylulose5-phosphate  (cytosol)
   Genes: IBJDOL_12260

2. 1-hydroxy-2-methyl-2-(E)-butenyl 4-diphosphate reductase (dmpp) (rxn08352_c0), EC 1.17.1.2
   NADH + H+ + 1-Hydroxy-2-methyl-2-butenyl 4-diphosphate => H2O + NAD + DMAPP  (cytosol)
   Genes: IBJDOL_09285

3. Dimethylallyl-diphosphate:isopentenyl-diphosphate (rxn01213_c0), EC 2.5.1.1
   Isopentenyldiphosphate + DMAPP => PPi + H+ + Geranyldiphosphate  (cytosol)

4. Geranyl-diphosphate:isopentenyl-diphosphate geranyltrans-transferase (rxn01466_c0), EC 2.5.1.10
   Isopentenyldiphosphate + Geranyldiphosphate => PPi + H+ + Farnesyldiphosphate  (cytosol)
   Genes: IBJDOL_09710

5. (2E,6E)-farnesyl-diphosphate:isopentenyl-diphosphate farnesyltranstransferase (adding 4 isopentenyl units) (rxn16108_c0), EC 2.5.1.30
   4 Isopentenyldiphosphate + Farnesyldiphosphate => 4 PPi + 4 H+ + all-trans-Heptaprenyl diphosphate  (cytosol)
   Genes: IBJDOL_02070

6. trans,trans-Farnesyl-diphosphate:isopentenyl-diphosphate farnesyltranstransferase (rxn01486_c0), EC 2.5.1.29
   Isopentenyldiphosphate + Farnesyldiphosphate => PPi + H+ + Geranylgeranyl diphosphate  (cytosol)

7. CTP: 2-C-Methyl-D-erythritol 4-phosphate cytidylyltransferase (rxn03907_c0), EC 2.7.7.60
   CTP + 2-C-methyl-D-erythritol4-phosphate => PPi + 4--cytidine5-diphospho-2-C-methyl-D-erythritol  (cytosol)
   Genes: IBJDOL_18175

8. ATP:4-(Cytidine 5'-diphospho)-2-C-methyl-D-erythritol 2-phosphotransferase (rxn03908_c0), EC 2.7.1.148
   ATP + 4--cytidine5-diphospho-2-C-methyl-D-erythritol => ADP + H+ + 2-phospho-4--cytidine5-diphospho-2-C-methyl-D-erythritol  (cytosol)
   Genes: IBJDOL_00725

9. 2-Phospho-4-(cytidine 5'-diphospho)-2-C-methyl-D-erythritol CMP-lyase (cyclizing) (rxn03910_c0), EC 4.6.1.12
   2-phospho-4--cytidine5-diphospho-2-C-methyl-D-erythritol <=> CMP + 2-C-methyl-D-erythritol2-4-cyclodiphosphate  (cytosol)
   Genes: IBJDOL_00460

10. isopentenyl-diphosphate:NAD(P)+ oxidoreductase (rxn04113_c0), EC 1.17.1.2
   NADPH + H+ + 1-Hydroxy-2-methyl-2-butenyl 4-diphosphate => H2O + NADP + Isopentenyldiphosphate  (cytosol)
   Genes: IBJDOL_09285